# Cardiolipin Biosynthesis CL(22:5(7Z,10Z,13Z,16Z,19Z)/14:0/22:5(7Z,10Z,13Z,16Z,19Z)/22:5(7Z,10Z,13Z,16Z,19Z)) (SMP0229921)

Organism: Homo sapiens
Category: Metabolite Pathway / Metabolic

## Description
Cardiolipin (CL) is an important component of the inner mitochondrial membrane where it constitutes about 20% of the total lipid composition. It is essential for the optimal function of numerous enzymes that are involved in mitochondrial energy metabolism (Wikipedia). Cardiolipin biosynthesis occurs mainly in the mitochondria, but there also exists an alternative synthesis route for CDP-diacylglycerol that takes place in the endoplasmic reticulum. This second route may supplement this pathway. All membrane-localized enzymes are coloured dark green in the image. First, dihydroxyacetone phosphate (or glycerone phosphate) from glycolysis is used by the cytosolic enzyme glycerol-3-phosphate dehydrogenase [NAD(+)] to synthesize sn-glycerol 3-phosphate. Second, the mitochondrial outer membrane enzyme glycerol-3-phosphate acyltransferase esterifies an acyl-group to the sn-1 position of sn-glycerol 3-phosphate to form 1-acyl-sn-glycerol 3-phosphate (lysophosphatidic acid or LPA). Third, the enzyme 1-acyl-sn-glycerol-3-phosphate acyltransferase converts LPA into phosphatidic acid (PA or 1,2-diacyl-sn-glycerol 3-phosphate) by esterifying an acyl-group to the sn-2 position of the glycerol backbone. PA is then transferred to the inner mitochondrial membrane to continue cardiolipin synthesis. Fourth, magnesium-dependent phosphatidate cytidylyltransferase catalyzes the conversion of PA into CDP-diacylglycerol. Fifth, CDP-diacylglycerol--glycerol-3-phosphate 3-phosphatidyltransferase synthesizes phosphatidylglycerophosphate (PGP). Sixth, phosphatidylglycerophosphatase and protein-tyrosine phosphatase dephosphorylates PGP to form phosphatidylglycerol (PG). Last, cardiolipin synthase catalyzes the synthesis of cardiolipin by transferring a phosphatidyl group from a second CDP-diacylglycerol to PG. It requires a divalent metal cation cofactor.

## Reactions among these elements
1. Dihydroxyacetone phosphate + NADH => Glycerol 3-phosphate + NAD; enzyme: Glycerol-3-phosphate dehydrogenase [NAD(+)], cytoplasmic (GPD1)
2. Clupanodonoyl-CoA + Glycerol 3-phosphate => Coenzyme A + LysoPA(22:5(7Z,10Z,13Z,16Z,19Z)/0:0); enzyme: Glycerol-3-phosphate acyltransferase (GPAM)

## Proteins
Glycerol-3-phosphate dehydrogenase [NAD(+)], cytoplasmic (GPD1, P21695); 1-Acyl-sn-glycerol-3-phosphate acyltransferase epsilon (AGPAT5, Q9NUQ2); Phosphatidate cytidylyltransferase 2 (CDS2, O95674); CDP-diacylglycerol--glycerol-3-phosphate 3-phosphatidyltransferase, mitochondrial (PGS1, Q32NB8); Phosphatidylglycerophosphatase and protein-tyrosine phosphatase 1 (PTPMT1, Q8WUK0); Cardiolipin synthase (CRLS1, Q9UJA2); Glycerol-3-phosphate acyltransferase

## Genes in the diagram
GPAM

## Metabolites
CDP-DG(22:5(7Z,10Z,13Z,16Z,19Z)/22:5(7Z,10Z,13Z,16Z,19Z)); Clupanodonoyl-CoA; Coenzyme A; Cytidine monophosphate; Cytidine triphosphate; Dihydroxyacetone phosphate; Glycerol 3-phosphate; Hydrogen Ion; LysoPA(22:5(7Z,10Z,13Z,16Z,19Z)/0:0); NAD; NADH; PA(22:5(7Z,10Z,13Z,16Z,19Z)/14:0); PG(16:0/16:0); Phosphate; Pyrophosphate; Tetradecanoyl-CoA ; Water

## References
PMID 16678169, PMID 21173190, PMID 22409430, PMID 18238778, PMID 16460752, PMID 24549054, PMID 7772607, PMID 14702039, PMID 17974005